EMBL GEMs Dyadobacter fermentans DSM 18053: Transport, extracellular
Organism: Dyadobacter fermentans DSM 18053
39 reactions and 22 genes.
The model file names no subsystems; reactions are grouped by the subsystem or pathway that their identifiers have in BiGG, VMH, KEGG or MetaCyc, so a group may be only a fragment of its pathway.

1. Acetaldehyde reversible transport
   Acetaldehyde [extracellular space] ⇌ Acetaldehyde [cytosol]
   Genes: none (spontaneous)

2. 2 oxoglutarate reversible transport via symport
   2-Oxoglutarate [extracellular space] + H+ [extracellular space] ⇌ 2-Oxoglutarate [cytosol] + H+ [cytosol]
   Genes: WP_015811900.1 or WP_015812589.1

3. L arganine reversible transport via proton symport
   L-Arginine [extracellular space] + H+ [extracellular space] → L-Arginine [cytosol] + H+ [cytosol]
   Genes: WP_015813048.1

4. Aspartate transport via proton symport (2 H)
   L-Aspartate [extracellular space] + 2 H+ [extracellular space] → L-Aspartate [cytosol] + 2 H+ [cytosol]
   Genes: WP_015814432.1

5. Benzoate transport (diffusion)
   Benzoate [extracellular space] ⇌ Benzoate [cytosol]
   Genes: none (spontaneous)

6. Choline transport via proton symport
   Choline [extracellular space] + H+ [extracellular space] ⇌ Choline [cytosol] + H+ [cytosol]
   Genes: WP_015811326.1

7. CO2 transporter via diffusion
   CO2 [extracellular space] ⇌ CO2 [cytosol]
   Genes: none (spontaneous)

8. Deoxyadenosine transport in via proton symport
   Deoxyadenosine [extracellular space] + H+ [extracellular space] → Deoxyadenosine [cytosol] + H+ [cytosol]
   Genes: WP_015812267.1

9. Deoxycytidine transport in via proton symport
   Deoxycytidine [extracellular space] + H+ [extracellular space] → Deoxycytidine [cytosol] + H+ [cytosol]
   Genes: WP_015812267.1

10. Deoxyribose transport via ABC system
   ATP [cytosol] + H2O [cytosol] + Deoxyribose [extracellular space] → ADP [cytosol] + H+ [cytosol] + Phosphate [cytosol] + Deoxyribose [cytosol]

11. Deoxyuridine transport in via proton symport
   Deoxyuridine [extracellular space] + H+ [extracellular space] → Deoxyuridine [cytosol] + H+ [cytosol]
   Genes: WP_015812267.1

12. Ethanolamine transport via diffusion  extracellular
   Ethanolamine [extracellular space] ⇌ Ethanolamine [cytosol]

13. L-fucose transport via proton symport
   L-Fucose [extracellular space] + H+ [extracellular space] ⇌ L-Fucose [cytosol] + H+ [cytosol]
   Genes: WP_015815074.1

14. Fumarate transport via proton symport (2 H)
   Fumarate [extracellular space] + 2 H+ [extracellular space] → Fumarate [cytosol] + 2 H+ [cytosol]
   Genes: WP_015814432.1

15. D-glucose transport in via proton symport
   D-Glucose [extracellular space] + H+ [extracellular space] → D-Glucose [cytosol] + H+ [cytosol]
   Genes: WP_015814768.1 or WP_085938720.1

16. Glyceraldehyde facilitated diffusion
   D-Glyceraldehyde [extracellular space] ⇌ D-Glyceraldehyde [cytosol]
   Genes: WP_041735248.1

17. Glycerol transport via channel
   Glycerol [cytosol] ⇌ Glycerol [extracellular space]
   Genes: WP_041735248.1

18. Glutathione transport
   Reduced glutathione [extracellular space] → Reduced glutathione [cytosol]

19. Guanine transport
   Guanine [extracellular space] ⇌ Guanine [cytosol]

20. H2O transport via diffusion
   H2O [extracellular space] ⇌ H2O [cytosol]
   Genes: none (spontaneous)

21. H2St
   Hydrogen sulfide [extracellular space] ⇌ Hydrogen sulfide [cytosol]
   Genes: none (spontaneous)

22. Potassium reversible transport  via proton symport
   H+ [extracellular space] + Potassium [extracellular space] → H+ [cytosol] + Potassium [cytosol]
   Genes: WP_015812043.1

23. Lactose transport via proton symport
   H+ [extracellular space] + Lactose [extracellular space] ⇌ H+ [cytosol] + Lactose [cytosol]

24. Malate transport via proton symport (2 H)
   2 H+ [extracellular space] + L-Malate [extracellular space] → 2 H+ [cytosol] + L-Malate [cytosol]
   Genes: WP_015814432.1

25. Sodium proton antiporter  HNA is 11
   Sodium [cytosol] + H+ [extracellular space] → H+ [cytosol] + Sodium [extracellular space]
   Genes: WP_015812339.1 or WP_015812552.1

26. Ammonia reversible transport
   Ammonium [extracellular space] ⇌ Ammonium [cytosol]
   Genes: WP_012780060.1 (can also be spontaneous)

27. NMN permease
   NMN [extracellular space] → NMN [cytosol]
   Genes: WP_015813145.1

28. NO transport (diffusion)
   Nitric oxide [extracellular space] ⇌ Nitric oxide [cytosol]

29. O2 transport  diffusion
   O2 [extracellular space] ⇌ O2 [cytosol]
   Genes: none (spontaneous)

30. Phosphate reversible transport via symport
   H+ [extracellular space] + Phosphate [extracellular space] ⇌ H+ [cytosol] + Phosphate [cytosol]
   Genes: WP_015814174.1

31. L proline reversible transport via proton symport
   H+ [extracellular space] + L-Proline [extracellular space] ⇌ H+ [cytosol] + L-Proline [cytosol]
   Genes: WP_015811900.1 or WP_015812075.1 or WP_015812860.1 or WP_015813432.1

32. Putrescine/ornithine antiporter
   Ornithine [cytosol] + Putrescine [extracellular space] ⇌ Putrescine [cytosol] + Ornithine [extracellular space]
   Genes: WP_015813720.1

33. Spermidine transport out via proton antiport
   Spermidine [cytosol] + H+ [extracellular space] → H+ [cytosol] + Spermidine [extracellular space]
   Genes: WP_015812743.1

34. Succinate transport via proton symport (2 H)
   2 H+ [extracellular space] + Succinate [extracellular space] → 2 H+ [cytosol] + Succinate [cytosol]
   Genes: WP_015814432.1

35. Succinate transport via proton symport
   H+ [extracellular space] + Succinate [extracellular space] ⇌ H+ [cytosol] + Succinate [cytosol]
   Genes: WP_015812985.1

36. Thiamine transport in via proton symport
   H+ [extracellular space] + Thiamin [extracellular space] → H+ [cytosol] + Thiamin [cytosol]

37. Urea transport via facilitate diffusion
   Urea [extracellular space] ⇌ Urea [cytosol]
   Genes: WP_041735248.1

38. Uridine transport in via proton symport
   H+ [extracellular space] + Uridine [extracellular space] → H+ [cytosol] + Uridine [cytosol]
   Genes: WP_015812267.1

39. Xanthosine transport in via proton symport
   H+ [extracellular space] + Xanthosine [extracellular space] ⇌ H+ [cytosol] + Xanthosine [cytosol]